Biosynthesis of various plant secondary metabolites - Rickettsia prowazekii Breinl
KEGG pathway rpl00999
Organism: Rickettsia prowazekii Breinl (Prokaryotes > Bacteria > Alphaproteobacteria > Rickettsia)
The steps and any description are KEGG's general ones. This genome's genes are matched to them by orthology.
Class: Metabolism > Biosynthesis of other secondary metabolites

## Reactions
  L-Methionine => S-Adenosyl-L-methionine. Orthophosphate + Diphosphate + S-Adenosyl-L-methionine <=> ATP + L-Methionine + H2O (R00177, EC 2.5.1.6). Catalysed by S-adenosylmethionine synthetase: H375_7460.
  cis-beta-D-Glucosyl-2-hydroxycinnamate => cis-2-Hydroxycinnamate. cis-beta-D-Glucosyl-2-hydroxycinnamate + H2O <=> cis-2-Hydroxycinnamate + D-Glucose (R04998, EC 3.2.1.21). Catalysed by beta-glucosidase: H375_8260.
